NAD metabolism in Staphylococcus aureus subsp aureus 71193
Subsystem of AGORA2 Staphylococcus aureus subsp aureus 71193, a genome-scale metabolic model of Staphylococcus aureus subsp aureus 71193, version 2.01. It holds 10 reactions and 8 genes.

- ATP + NAD+ -> ADP + H+ + NADP+ in the cytosol. NAD Kinase (EC 2.7.1.23), encoded by ST398NM01_RS04400.
- dTTP + NAD+ -> dTDP + H+ + NADP+ in the cytosol. NAD kinase (dTTP) (EC 2.7.1.23), encoded by ST398NM01_RS04400.
- phosphate + N-Ribosylnicotinamide <-> H+ + Nicotinamide + alpha-D-Ribose 1-phosphate in the cytosol. Purine-Nucleoside Phosphorylase (EC 2.4.2.-, 2.4.2.1), encoded by ST398NM01_RS10485 or ST398NM01_RS00450.
- H2O + Nicotinamide -> Nicotinate + Ammonium in the cytosol. nicotinamidase (EC 3.5.1.19), encoded by ST398NM01_RS09355.
- H+ + Nicotinate + 5-Phospho-alpha-D-ribose 1-diphosphate -> Nicotinate D-ribonucleotide + Diphosphate in the cytosol. NAPRTase (EC 2.4.2.11), encoded by ST398NM01_RS09325.
- ATP + H+ + Nicotinate D-ribonucleotide -> Deamino-NAD+ + Diphosphate in the cytosol. Nicotinate-Nucleotide Adenylyltransferase (EC 2.7.7.1, 2.7.7.18), encoded by 1155084.3.1409.peg.
- ATP + Deamino-NAD+ + Ammonium -> AMP + H+ + NAD+ + Diphosphate in the cytosol. NAD synthase (nh3) (EC 6.3.1.5, 6.3.5.1), encoded by 1155084.3.1705.peg.
- 5,6-Dimethylbenzimidazole + Nicotinate D-ribonucleotide -> N1-(5-Phospho-alpha-D-ribosyl)-5,6-dimethylbenzimidazole + H+ + Nicotinate in the cytosol. Nicotinate-nucleotide dimethylbenzimidazole phosphoribosyltransferase (EC 2.4.2.21), no gene assigned.
- H+ + Nicotinate + alpha-D-Ribose 1-phosphate <-> Nicotinate D-ribonucleoside + phosphate in the cytosol. nucleotide phosphatase (EC 2.4.2.1), encoded by ST398NM01_RS10485 or ST398NM01_RS00450.
- H2O + Nicotinate D-ribonucleotide -> Nicotinate D-ribonucleoside + phosphate in the cytosol. Nicotinate D-Ribonucleotide Phosphohydrolase (EC 3.1.3.-, 3.1.3.5), encoded by ST398NM01_RS00125.